# Two-component system - Sphingorhabdus sp. M41
KEGG pathway sphg02020
Organism: Sphingorhabdus sp. M41 (Prokaryotes > Bacteria > Alphaproteobacteria > Sphingorhabdus)
The steps and any description are KEGG's general ones. This genome's genes are matched to them by orthology.
Class: Environmental Information Processing > Signal transduction

Interactions and regulation (reference wiring, genes placed by orthology):
Orthophosphate is linked to AZE99_08380 [phoR] (relation type not given).
AZE99_08380 [phoR] activates AZE99_08410 [phoB] by phosphorylation.
Potassium cation activates AZE99_13550 [kdpD].
AZE99_13550 [kdpD] activates AZE99_13555 [kdpE] by phosphorylation.
AZE99_03390 [glnD] activates AZE99_03770 [glnB].
AZE99_03770 [glnB] activates AZE99_08115 [glnL].
AZE99_08115 [glnL] activates AZE99_08110 [glnG] by phosphorylation.
AZE99_08110 [glnG] induces expression of glnA.
Nitrogen is linked to AZE99_08115 [glnL] and AZE99_08105 [ntrY] (relation type not given).
AZE99_08105 [ntrY] activates AZE99_08100 [ntrX] by phosphorylation.
AZE99_06925 [chvG] activates AZE99_06930 [chvI] by phosphorylation.
The complex of AZE99_12910 [cheA] + AZE99_12905 [cheW] activates AZE99_12890 [cheY]/AZE99_12915 [cheY] and AZE99_12895 [cheB] by phosphorylation.
AZE99_00340 [divK] indirectly inhibits AZE99_05220 [cckA].
AZE99_05220 [cckA] activates AZE99_07355 [chpT] by phosphorylation.
AZE99_07355 [chpT] inhibits AZE99_13985 [cpdR] by phosphorylation.
AZE99_07355 [chpT] activates AZE99_08700 [ctrA] by phosphorylation.
Oxygen is linked to AZE99_10005 [fixL] (relation type not given).
AZE99_10005 [fixL] activates fixJ/AZE99_12940 [fixJ] by phosphorylation.
cis-11-Methyl-2-dodecenoic acid/12-Methyltetradecanoic acid is linked to AZE99_05965 [rpfC] (relation type not given).
AZE99_05965 [rpfC] dissociates from AZE99_05960 [rpfF].
AZE99_10145 [two-component system, sensor histidine kinase] activates AZE99_02360 [hptB] by phosphorylation.

Genes:
AZE99_08380: hypothetical protein [K07636; EC 2.7.13.3]
AZE99_08410: two-component system response regulator [K07657]
AZE99_12365: alkaline phosphatase [K01113; EC 3.1.3.1]
AZE99_08385: phosphate ABC transporter substrate-binding protein [K02040]
AZE99_09235: phosphate ABC transporter substrate-binding protein [K02040]
AZE99_02710: protease [K04771; EC 3.4.21.107]
AZE99_12745: flagellin [K02406]
AZE99_10090: hypothetical protein [K02405]
AZE99_12925: flagellar motor stator protein MotA [K02556]
AZE99_13550: hypothetical protein [K07646; EC 2.7.13.3]
AZE99_13555: two-component system response regulator [K07667]
AZE99_01140: heme A synthase [K02259; EC 1.17.99.9]
AZE99_14120: chromosomal replication initiation protein DnaA [K02313]
AZE99_06925: histidine kinase [K14980; EC 2.7.13.3]
AZE99_06930: two-component system response regulator [K14981]
AZE99_00590: citrate lyase [K01644; EC 4.1.3.34]
AZE99_09895: malyl-CoA thiolesterase [K01644; EC 4.1.3.34]
AZE99_01580: LytTR family transcriptional regulator [K08083]
AZE99_02100: serine hydrolase [K01467; EC 3.5.2.6]
AZE99_14215: hypothetical protein [K07346]
AZE99_03080: hypothetical protein [K07346]
AZE99_03075: hypothetical protein [K07347]
AZE99_14210: hypothetical protein [K07347]
AZE99_10195: pilus assembly protein [K02651]
AZE99_10845: pilus assembly protein CpaB [K02279]
AZE99_10850: secretion system protein [K02280]
AZE99_10860: pilus assembly protein CpaE [K02282]
AZE99_10495: flagellar protein FlaI [K02283; EC 7.4.2.8]
AZE99_10865: pilus assembly protein TadB [K12510]
AZE99_10870: pilus assembly protein TadC [K12511]
AZE99_03390: [protein-PII] uridylyltransferase [K00990; EC 2.7.7.59]
AZE99_03770: transcriptional regulator [K04751]
AZE99_08115: hypothetical protein [K07708; EC 2.7.13.3]
AZE99_08110: nitrogen regulation protein NR(I) [K07712]
glnA (AZE99_03765): glutamine synthetase [K01915; EC 6.3.1.2]
AZE99_08105: PAS domain-containing sensor histidine kinase [K13598; EC 2.7.13.3]
AZE99_08100: AAA family ATPase [K13599]
AZE99_15790: acetyl-CoA acetyltransferase [K00626; EC 2.3.1.9]
AZE99_08590: acetyl-CoA acetyltransferase [K00626; EC 2.3.1.9]
AZE99_14055: acetyl-CoA acetyltransferase [K00626; EC 2.3.1.9]
AZE99_14500: hypothetical protein [K00626; EC 2.3.1.9]
AZE99_14550: acetyl-CoA acetyltransferase [K00626; EC 2.3.1.9]
AZE99_03145: acetyl-CoA acetyltransferase [K00626; EC 2.3.1.9]
AZE99_00400: RNA polymerase factor sigma-54 [K03092]
AZE99_12900: chemotaxis protein CheR [K00575; EC 2.1.1.80]
AZE99_12905: chemotaxis protein CheW [K03408]
AZE99_12910: chemotaxis protein CheA [K03407; EC 2.7.13.3]
AZE99_12890: hypothetical protein [K03413]
AZE99_12915: Fis family transcriptional regulator [K03413]
AZE99_12895: chemotaxis response regulator protein-glutamate methylesterase [K03412; EC 3.1.1.61, 3.5.1.44]
AZE99_00340: two-component system response regulator [K11443]
AZE99_05220: hybrid sensor histidine kinase/response regulator [K13587; EC 2.7.13.3]
AZE99_07355: histidine phosphotransferase [K13588]
AZE99_08700: two-component system response regulator [K13584]
AZE99_13985: response regulator [K13589]
AZE99_10005: hypothetical protein [K14986; EC 2.7.13.3]
fixJ (AZE99_10000): two-component system response regulator [K14987]
AZE99_12940: hypothetical protein [K14987]
AZE99_10075: hypothetical protein [K10941]
AZE99_05965: hypothetical protein [K10715; EC 2.7.13.3]
AZE99_06305: Crp/Fnr family transcriptional regulator [K10914]
AZE99_08970: hypothetical protein [K10914]
AZE99_15270: hypothetical protein [K10914]
AZE99_05960: hypothetical protein [K13816]
AZE99_08240: ubiquinol-cytochrome c reductase iron-sulfur subunit [K00411; EC 7.1.1.8]
AZE99_08235: cytochrome B [K00412]
AZE99_08230: cytochrome C [K00413]
AZE99_01525: cytochrome C [K08738]
AZE99_15735: hypothetical protein [K08738]
AZE99_13645: cytochrome C [K08738]
AZE99_09955: peptidase S41 [K00404; EC 7.1.1.9]
AZE99_09960: peptidase S41 [K00405]
AZE99_09965: cytochrome C oxidase Cbb3 [K00407]
AZE99_09970: cytochrome C oxidase Cbb3 [K00406]
AZE99_01340: cytochrome D ubiquinol oxidase subunit I [K00425; EC 7.1.1.7]
AZE99_01335: ubiquinol oxidase subunit II [K00426; EC 7.1.1.7]
AZE99_12265: hypothetical protein [K12340]
AZE99_15345: transposase [K01991]
AZE99_06815: polysaccharide export protein [K01991]
AZE99_09715: phosphotyrosine protein phosphatase [K25307; EC 3.1.3.48]
AZE99_09880: UDP-N-acetyl glucosamine 2-epimerase [K01791; EC 5.1.3.14]
AZE99_09885: UDP-N-acetyl-D-mannosaminuronic acid dehydrogenase [K02472; EC 1.1.1.336]
AZE99_10145: hypothetical protein [K20974; EC 2.7.13.3]
AZE99_02360: histidine phosphotransferase [K20976]
